Fatty acid synthesis in Campylobacter jejuni subsp jejuni 51037
Subsystem of AGORA2 Campylobacter jejuni subsp jejuni 51037, a genome-scale metabolic model of Campylobacter jejuni subsp jejuni 51037, version 2.01. It holds 99 reactions and 7 genes.

1. 2-methylpropionyl-ACPmalonyl-[acyl-carrier-protein] C-acyltransferase (decarboxylating) (3OAS2M3), EC 2.3.1.41
   2-methylpropionyl-ACP,isobutyryl-ACP + H+ + Malonyl-[acyl-carrier protein] => 4-methyl-3-oxo-pentanoyl-ACP + acyl carrier protein + CO2  (cytosol)
   Genes: (CJE28_RS02180 or CJE28_RS01960) and CJE28_RS05475

2. 4-methyl-3-oxo-pentanoyl-ACPNADP+ oxidoreductase (3OAR4M5), EC 1.1.1.100
   4-methyl-3-oxo-pentanoyl-ACP + H+ + NADPH <=> 4-methyl-3-hydroxy-pentanoyl-ACP + NADP+  (cytosol)
   Genes: CJE28_RS05555 or CJE28_RS05510

3. 3-methylbutanoyl-ACPmalonyl-[acyl-carrier-protein] C-acyltransferase (decarboxylating) (3OAS3M4), EC 2.3.1.41
   3-methylbutanoyl-ACP,isovaleryl-ACP + H+ + Malonyl-[acyl-carrier protein] => 5-methyl-3-oxo-hexanoyl-ACP + acyl carrier protein + CO2  (cytosol)
   Genes: (CJE28_RS02180 or CJE28_RS01960) and CJE28_RS05475

4. 5-methyl-3-oxo-hexanoyl-ACPNADP+ oxidoreductase (3OAR5M6), EC 1.1.1.100
   5-methyl-3-oxo-hexanoyl-ACP + H+ + NADPH <=> 5-methyl-3-hydroxy-hexanoyl-ACP + NADP+  (cytosol)
   Genes: CJE28_RS05510 or CJE28_RS05555

5. 5-methyl-3-hydroxy-hexanoyl-ACP hydro-lyase (3HAD5M6), EC 4.2.1.59
   5-methyl-3-hydroxy-hexanoyl-ACP => 5-methyl-trans-hex-2-enoyl-ACP + H2O  (cytosol)

6. 5-methyl-trans-hex-2-enoyl-ACPNAD+ oxidoreductase (A-specific) (EAR5M6x), EC 1.3.1.9
   5-methyl-trans-hex-2-enoyl-ACP + H+ + NADH => 5-methyl-hexanoyl-ACP + NAD+  (cytosol)
   Genes: CJE28_RS08730

7. 5-methyl-hexanoyl-ACPmalonyl-[acyl-carrier-protein] C-acyltransferase (decarboxylating) (3OAS5M6), EC 2.3.1.41
   5-methyl-hexanoyl-ACP + H+ + Malonyl-[acyl-carrier protein] => 7-methyl-3-oxo-octanoyl-ACP + acyl carrier protein + CO2  (cytosol)
   Genes: CJE28_RS05475 and (CJE28_RS02180 or CJE28_RS01960)

8. 7-methyl-3-oxo-octanoyl-ACPNADP+ oxidoreductase (3OAR7M8), EC 1.1.1.100
   7-methyl-3-oxo-octanoyl-ACP + H+ + NADPH <=> 7-methyl-3-hydroxy-octanoyl-ACP + NADP+  (cytosol)
   Genes: CJE28_RS05555 or CJE28_RS05510

9. 7-methyl-3-hydroxy-octanoyl-ACP hydro-lyase (3HAD7M8), EC 4.2.1.59
   7-methyl-3-hydroxy-octanoyl-ACP => 7-methyl-trans-oct-2-enoyl-ACP + H2O  (cytosol)

10. 7-methyl-trans-oct-2-enoyl-ACPNAD+ oxidoreductase (A-specific) (EAR7M8x), EC 1.3.1.9
   7-methyl-trans-oct-2-enoyl-ACP + H+ + NADH => 7-methyl-octanoyl-ACP + NAD+  (cytosol)
   Genes: CJE28_RS08730

11. 7-methyl-octanoyl-ACPmalonyl-[acyl-carrier-protein] C-acyltransferase (decarboxylating) (3OAS7M8), EC 2.3.1.41
   7-methyl-octanoyl-ACP + H+ + Malonyl-[acyl-carrier protein] => 9-methyl-3-oxo-decanoyl-ACP + acyl carrier protein + CO2  (cytosol)
   Genes: (CJE28_RS02180 or CJE28_RS01960) and CJE28_RS05475

12. 9-methyl-3-oxo-decanoyl-ACPNADP+ oxidoreductase (3OAR9M10), EC 1.1.1.100
   9-methyl-3-oxo-decanoyl-ACP + H+ + NADPH <=> 9-methyl-3-hydroxy-decanoyl-ACP + NADP+  (cytosol)
   Genes: CJE28_RS05510 or CJE28_RS05555

13. 9-methyl-3-hydroxy-decanoyl-ACP hydro-lyase (3HAD9M10), EC 4.2.1.59
   9-methyl-3-hydroxy-decanoyl-ACP => 9-methyl-trans-dec-2-enoyl-ACP + H2O  (cytosol)

14. 9-methyl-trans-dec-2-enoyl-ACPNAD+ oxidoreductase (A-specific) (EAR9M10x), EC 1.3.1.9
   9-methyl-trans-dec-2-enoyl-ACP + H+ + NADH => 9-methyl-decanoyl-ACP + NAD+  (cytosol)
   Genes: CJE28_RS08730

15. 9-methyl-decanoyl-ACPmalonyl-[acyl-carrier-protein] C-acyltransferase (decarboxylating) (3OAS9M10), EC 2.3.1.41
   9-methyl-decanoyl-ACP + H+ + Malonyl-[acyl-carrier protein] => 11-methyl-3-oxo-dodecanoyl-ACP + acyl carrier protein + CO2  (cytosol)
   Genes: CJE28_RS05475 and (CJE28_RS01960 or CJE28_RS02180)

16. 11-methyl-3-oxo-dodecanoyl-ACPNADP+ oxidoreductase (3OAR11M12), EC 1.1.1.100
   11-methyl-3-oxo-dodecanoyl-ACP + H+ + NADPH <=> 11-methyl-3-hydroxy-dodecanoyl-ACP + NADP+  (cytosol)
   Genes: CJE28_RS05555 or CJE28_RS05510

17. 11-methyl-3-hydroxy-dodecanoyl-ACP hydro-lyase (3HAD11M12), EC 4.2.1.59
   11-methyl-3-hydroxy-dodecanoyl-ACP => 11-methyl-trans-dodec-2-enoyl-ACP + H2O  (cytosol)

18. 11-methyl-trans-dodec-2-enoyl-ACPNAD+ oxidoreductase (A-specific) (EAR11M12x), EC 1.3.1.9
   11-methyl-trans-dodec-2-enoyl-ACP + H+ + NADH => 11-methyl-dodecanoyl-ACP + NAD+  (cytosol)
   Genes: CJE28_RS08730

19. 11-methyl-dodecanoyl-ACPmalonyl-[acyl-carrier-protein] C-acyltransferase (decarboxylating) (3OAS11M12), EC 2.3.1.41
   11-methyl-dodecanoyl-ACP + H+ + Malonyl-[acyl-carrier protein] => 13-methyl-3-oxo-tetra-decanoyl-ACP + acyl carrier protein + CO2  (cytosol)
   Genes: CJE28_RS05475 and (CJE28_RS02180 or CJE28_RS01960)

20. 13-methyl-3-oxo-tetra-decanoyl-ACPNADP+ oxidoreductase (3OAR13M14), EC 1.1.1.100
   13-methyl-3-oxo-tetra-decanoyl-ACP + H+ + NADPH <=> 13-methyl-3-hydroxy-tetra-decanoyl-ACP + NADP+  (cytosol)
   Genes: CJE28_RS05555 or CJE28_RS05510

21. 13-methyl-3-hydroxy-tetra-decanoyl-ACP hydro-lyase (3HAD13M14), EC 4.2.1.59
   13-methyl-3-hydroxy-tetra-decanoyl-ACP => 13-methyl-trans-tetra-dec-2-enoyl-ACP + H2O  (cytosol)

22. 13-methyl-trans-tetra-dec-2-enoyl-ACPNAD+ oxidoreductase (A-specific) (EAR13M14x), EC 1.3.1.9
   13-methyl-trans-tetra-dec-2-enoyl-ACP + H+ + NADH => 13-methyl-tetra-decanoyl-ACP + NAD+  (cytosol)
   Genes: CJE28_RS08730

23. 13-methyl-tetra-decanoyl-ACPmalonyl-[acyl-carrier-protein] C-acyltransferase (decarboxylating) (3OAS13M14), EC 2.3.1.41
   13-methyl-tetra-decanoyl-ACP + H+ + Malonyl-[acyl-carrier protein] => 15-methyl-3-oxo-hexa-decanoyl-ACP + acyl carrier protein + CO2  (cytosol)
   Genes: CJE28_RS05475 and (CJE28_RS01960 or CJE28_RS02180)

24. 15-methyl-3-oxo-hexa-decanoyl-ACPNADP+ oxidoreductase (3OAR15M16), EC 1.1.1.100
   15-methyl-3-oxo-hexa-decanoyl-ACP + H+ + NADPH <=> 15-methyl-3-hydroxy-hexa-decanoyl-ACP + NADP+  (cytosol)
   Genes: CJE28_RS05510 or CJE28_RS05555

25. 15-methyl-3-hydroxy-hexa-decanoyl-ACP hydro-lyase (3HAD15M16), EC 4.2.1.59
   15-methyl-3-hydroxy-hexa-decanoyl-ACP => 15-methyl-trans-hexa-dec-2-enoyl-ACP + H2O  (cytosol)

26. 15-methyl-trans-hexa-dec-2-enoyl-ACPNAD+ oxidoreductase (A-specific) (EAR15M16x), EC 1.3.1.9
   15-methyl-trans-hexa-dec-2-enoyl-ACP + H+ + NADH => 15-methyl-hexa-decanoyl-ACP + NAD+  (cytosol)
   Genes: CJE28_RS08730

27. 4-methyl-3-oxo-hexanoyl-ACPmalonyl-[acyl-carrier-protein] C-acyltransferase (decarboxylating) (3OAS4M3O6), EC 2.3.1.41
   2-methylbutanoyl-ACP,2-methylbutyryl-ACP + H+ + Malonyl-[acyl-carrier protein] => 4-methyl-3-oxo-hexanoyl-ACP + acyl carrier protein + CO2  (cytosol)
   Genes: CJE28_RS05475 and (CJE28_RS02180 or CJE28_RS01960)

28. 4-methyl-3-oxo-hexanoyl-ACPNADP+ oxidoreductase (3OAR4M6), EC 1.1.1.100
   4-methyl-3-oxo-hexanoyl-ACP + H+ + NADPH <=> 4-methyl-3-hydroxy-hexanoyl-ACP + NADP+  (cytosol)
   Genes: CJE28_RS05555 or CJE28_RS05510

29. 4-methyl-3-hydroxy-hexanoyl-ACP hydro-lyase (3HAD4M6), EC 4.2.1.59
   4-methyl-3-hydroxy-hexanoyl-ACP => 4-methyl-trans-hex-2-enoyl-ACP + H2O  (cytosol)

30. 4-methyl-trans-hex-2-enoyl-ACPNAD+ oxidoreductase (A-specific) (EAR4M6x), EC 1.3.1.9
   4-methyl-trans-hex-2-enoyl-ACP + H+ + NADH => 4-methyl-hexanoyl-ACP + NAD+  (cytosol)
   Genes: CJE28_RS08730

31. 4-methyl-hexanoyl-ACPmalonyl-[acyl-carrier-protein] C-acyltransferase (decarboxylating) (3OAS4M6), EC 2.3.1.41
   4-methyl-hexanoyl-ACP + H+ + Malonyl-[acyl-carrier protein] => 6-methyl-3-oxo-octanoyl-ACP + acyl carrier protein + CO2  (cytosol)
   Genes: (CJE28_RS01960 or CJE28_RS02180) and CJE28_RS05475

32. 6-methyl-3-oxo-octanoyl-ACPNADP+ oxidoreductase (3OAR6M8), EC 1.1.1.100
   6-methyl-3-oxo-octanoyl-ACP + H+ + NADPH <=> 6-methyl-3-hydroxy-octanoyl-ACP + NADP+  (cytosol)
   Genes: CJE28_RS05510 or CJE28_RS05555

33. 6-methyl-3-hydroxy-octanoyl-ACP hydro-lyase (3HAD6M8), EC 4.2.1.59
   6-methyl-3-hydroxy-octanoyl-ACP => 6-methyl-trans-oct-2-enoyl-ACP + H2O  (cytosol)

34. 6-methyl-trans-oct-2-enoyl-ACPNAD+ oxidoreductase (A-specific) (EAR6M8x), EC 1.3.1.9
   6-methyl-trans-oct-2-enoyl-ACP + H+ + NADH => 6-methyl-octanoyl-ACP + NAD+  (cytosol)
   Genes: CJE28_RS08730

35. 6-methyl-octanoyl-ACPmalonyl-[acyl-carrier-protein] C-acyltransferase (decarboxylating) (3OAS6M8), EC 2.3.1.41
   6-methyl-octanoyl-ACP + H+ + Malonyl-[acyl-carrier protein] => 8-methyl-3-oxo-decanoyl-ACP + acyl carrier protein + CO2  (cytosol)
   Genes: (CJE28_RS01960 or CJE28_RS02180) and CJE28_RS05475

36. 8-methyl-3-oxo-decanoyl-ACPNADP+ oxidoreductase (3OAR8M10), EC 1.1.1.100
   8-methyl-3-oxo-decanoyl-ACP + H+ + NADPH <=> 8-methyl-3-hydroxy-decanoyl-ACP + NADP+  (cytosol)
   Genes: CJE28_RS05555 or CJE28_RS05510

37. 8-methyl-3-hydroxy-decanoyl-ACP hydro-lyase (3HAD8M10), EC 4.2.1.59
   8-methyl-3-hydroxy-decanoyl-ACP => 8-methyl-trans-dec-2-enoyl-ACP + H2O  (cytosol)

38. 8-methyl-trans-dec-2-enoyl-ACPNAD+ oxidoreductase (A-specific) (EAR8M10x), EC 1.3.1.9
   8-methyl-trans-dec-2-enoyl-ACP + H+ + NADH => 8-methyl-decanoyl-ACP + NAD+  (cytosol)
   Genes: CJE28_RS08730

39. 8-methyl-decanoyl-ACPmalonyl-[acyl-carrier-protein] C-acyltransferase (decarboxylating) (3OAS8M10), EC 2.3.1.41
   8-methyl-decanoyl-ACP + H+ + Malonyl-[acyl-carrier protein] => 10-methyl-3-oxo-dodecanoyl-ACP + acyl carrier protein + CO2  (cytosol)
   Genes: (CJE28_RS01960 or CJE28_RS02180) and CJE28_RS05475

40. 10-methyl-3-oxo-dodecanoyl-ACPNADP+ oxidoreductase (3OAR10M12), EC 1.1.1.100
   10-methyl-3-oxo-dodecanoyl-ACP + H+ + NADPH <=> 10-methyl-3-hydroxy-dodecanoyl-ACP + NADP+  (cytosol)
   Genes: CJE28_RS05510 or CJE28_RS05555

41. 10-methyl-3-hydroxy-dodecanoyl-ACP hydro-lyase (3HAD10M12), EC 4.2.1.59
   10-methyl-3-hydroxy-dodecanoyl-ACP => 10-methyl-trans-dodec-2-enoyl-ACP + H2O  (cytosol)

42. 10-methyl-trans-dodec-2-enoyl-ACPNAD+ oxidoreductase (A-specific) (EAR10M12x), EC 1.3.1.9
   10-methyl-trans-dodec-2-enoyl-ACP + H+ + NADH => 10-methyl-dodecanoyl-ACP + NAD+  (cytosol)
   Genes: CJE28_RS08730

43. 10-methyl-dodecanoyl-ACPmalonyl-[acyl-carrier-protein] C-acyltransferase (decarboxylating) (3OAS10M12), EC 2.3.1.41
   10-methyl-dodecanoyl-ACP + H+ + Malonyl-[acyl-carrier protein] => 12-methyl-3-oxo-tetra-decanoyl-ACP + acyl carrier protein + CO2  (cytosol)
   Genes: CJE28_RS05475 and (CJE28_RS01960 or CJE28_RS02180)

44. 12-methyl-3-oxo-tetra-decanoyl-ACPNADP+ oxidoreductase (3OAR12M14), EC 1.1.1.100
   12-methyl-3-oxo-tetra-decanoyl-ACP + H+ + NADPH <=> 12-methyl-3-hydroxy-tetra-decanoyl-ACP + NADP+  (cytosol)
   Genes: CJE28_RS05510 or CJE28_RS05555

45. 12-methyl-3-hydroxy-tetra-decanoyl-ACP hydro-lyase (3HAD12M14), EC 4.2.1.59
   12-methyl-3-hydroxy-tetra-decanoyl-ACP => 12-methyl-trans-tetra-dec-2-enoyl-ACP + H2O  (cytosol)

46. 12-methyl-trans-tetra-dec-2-enoyl-ACPNAD+ oxidoreductase (A-specific) (EAR12M14x), EC 1.3.1.9
   12-methyl-trans-tetra-dec-2-enoyl-ACP + H+ + NADH => 12-methyl-tetra-decanoyl-ACP + NAD+  (cytosol)
   Genes: CJE28_RS08730

47. 12-methyl-tetra-decanoyl-ACPmalonyl-[acyl-carrier-protein] C-acyltransferase (decarboxylating) (3OAS12M14), EC 2.3.1.41
   12-methyl-tetra-decanoyl-ACP + H+ + Malonyl-[acyl-carrier protein] => 14-methyl-3-oxo-hexa-decanoyl-ACP + acyl carrier protein + CO2  (cytosol)
   Genes: (CJE28_RS02180 or CJE28_RS01960) and CJE28_RS05475

48. 14-methyl-3-oxo-hexa-decanoyl-ACPNADP+ oxidoreductase (3OAR14M16), EC 1.1.1.100
   14-methyl-3-oxo-hexa-decanoyl-ACP + H+ + NADPH <=> 14-methyl-3-hydroxy-hexa-decanoyl-ACP + NADP+  (cytosol)
   Genes: CJE28_RS05510 or CJE28_RS05555

49. 14-methyl-3-hydroxy-hexa-decanoyl-ACP hydro-lyase (3HAD14M16), EC 4.2.1.59
   14-methyl-3-hydroxy-hexa-decanoyl-ACP => 14-methyl-trans-hexa-dec-2-enoyl-ACP + H2O  (cytosol)

50. 14-methyl-trans-hexa-dec-2-enoyl-ACPNAD+ oxidoreductase (A-specific) (EAR14M16x), EC 1.3.1.9
   14-methyl-trans-hexa-dec-2-enoyl-ACP + H+ + NADH => 14-methyl-hexa-decanoyl-ACP + NAD+  (cytosol)
   Genes: CJE28_RS08730

51. 10-methyl-trans-undec-2-enoyl-ACPNAD+ oxidoreductase (A-specific) (EAR10M11x), EC 1.3.1.9
   10-methyl-trans-undec-2-enoyl-ACP + H+ + NADH => 10-methyl-undecanoyl-ACP + NAD+  (cytosol)
   Genes: CJE28_RS08730

52. 10-methyl-undecanoyl-ACPmalonyl-[acyl-carrier-protein] C-acyltransferase (decarboxylating) (3OAS10M11), EC 2.3.1.41
   10-methyl-undecanoyl-ACP + H+ + Malonyl-[acyl-carrier protein] => 12-methyl-3-oxo-tridecanoyl-ACP + acyl carrier protein + CO2  (cytosol)
   Genes: CJE28_RS05475 and (CJE28_RS01960 or CJE28_RS02180)

53. 12-methyl-3-oxo-tridecanoyl-ACPNADP+ oxidoreductase (3OAR12M13), EC 1.1.1.100
   12-methyl-3-oxo-tridecanoyl-ACP + H+ + NADPH <=> 12-methyl-3-hydroxy-tridecanoyl-ACP + NADP+  (cytosol)
   Genes: CJE28_RS05555 or CJE28_RS05510

54. 12-methyl-trans-tridec-2-enoyl-ACPNAD+ oxidoreductase (A-specific) (EAR12M13x), EC 1.3.1.9
   12-methyl-trans-tridec-2-enoyl-ACP + H+ + NADH => 12-methyl-tridecanoyl-ACP + NAD+  (cytosol)
   Genes: CJE28_RS08730

55. 12-methyl-tridecanoyl-ACPmalonyl-[acyl-carrier-protein] C-acyltransferase (decarboxylating) (3OAS12M13), EC 2.3.1.41
   12-methyl-tridecanoyl-ACP + H+ + Malonyl-[acyl-carrier protein] => 14-methyl-3-oxo-pentadecanoyl-ACP + acyl carrier protein + CO2  (cytosol)
   Genes: CJE28_RS05475 and (CJE28_RS02180 or CJE28_RS01960)

56. 14-methyl-3-oxo-pentadecanoyl-ACPNADP+ oxidoreductase (3OAR14M15), EC 1.1.1.100
   14-methyl-3-oxo-pentadecanoyl-ACP + H+ + NADPH <=> 14-methyl-3-hydroxy-pentadecanoyl-ACP + NADP+  (cytosol)
   Genes: CJE28_RS05555 or CJE28_RS05510

57. 14-methyl-trans-pentadec-2-enoyl-ACPNAD+ oxidoreductase (A-specific) (EAR14M15x), EC 1.3.1.9
   14-methyl-trans-pentadec-2-enoyl-ACP + H+ + NADH => 14-methyl-pentadecanoyl-ACP + NAD+  (cytosol)
   Genes: CJE28_RS08730

58. 4-methyl-trans-pent-2-enoyl-ACPNAD+ oxidoreductase (A-specific) (EAR4M5x), EC 1.3.1.9
   4-methyl-trans-pent-2-enoyl-ACP + H+ + NADH => 4-methyl-pentanoyl-ACP + NAD+  (cytosol)
   Genes: CJE28_RS08730

59. 4-methyl-pentanoyl-ACPmalonyl-[acyl-carrier-protein] C-acyltransferase (decarboxylating) (3OAS4M5), EC 2.3.1.41
   4-methyl-pentanoyl-ACP + H+ + Malonyl-[acyl-carrier protein] => 6-methyl-3-oxo-heptanoyl-ACP + acyl carrier protein + CO2  (cytosol)
   Genes: CJE28_RS05475 and (CJE28_RS02180 or CJE28_RS01960)

60. 6-methyl-3-oxo-heptanoyl-ACPNADP+ oxidoreductase (3OAR6M7), EC 1.1.1.100
   6-methyl-3-oxo-heptanoyl-ACP + H+ + NADPH <=> 6-methyl-3-hydroxy-heptanoyl-ACP + NADP+  (cytosol)
   Genes: CJE28_RS05510 or CJE28_RS05555

61. 6-methyl-trans-hept-2-enoyl-ACPNAD+ oxidoreductase (A-specific) (EAR6M7x), EC 1.3.1.9
   6-methyl-trans-hept-2-enoyl-ACP + H+ + NADH => 6-methyl-heptanoyl-ACP + NAD+  (cytosol)
   Genes: CJE28_RS08730

62. 6-methyl-heptanoyl-ACPmalonyl-[acyl-carrier-protein] C-acyltransferase (decarboxylating) (3OAS6M7), EC 2.3.1.41
   6-methyl-heptanoyl-ACP + H+ + Malonyl-[acyl-carrier protein] => 8-methyl-3-oxo-nonanoyl-ACP + acyl carrier protein + CO2  (cytosol)
   Genes: (CJE28_RS02180 or CJE28_RS01960) and CJE28_RS05475

63. 8-methyl-3-oxo-nonanoyl-ACPNADP+ oxidoreductase (3OAR8M9), EC 1.1.1.100
   8-methyl-3-oxo-nonanoyl-ACP + H+ + NADPH <=> 8-methyl-3-hydroxy-nonanoyl-ACP + NADP+  (cytosol)
   Genes: CJE28_RS05555 or CJE28_RS05510

64. 8-methyl-trans-non-2-enoyl-ACPNAD+ oxidoreductase (A-specific) (EAR8M9x), EC 1.3.1.9
   8-methyl-trans-non-2-enoyl-ACP + H+ + NADH => 8-methyl-nonanoyl-ACP + NAD+  (cytosol)
   Genes: CJE28_RS08730

65. 8-methyl-nonanoyl-ACPmalonyl-[acyl-carrier-protein] C-acyltransferase (decarboxylating) (3OAS8M9), EC 2.3.1.41
   8-methyl-nonanoyl-ACP + H+ + Malonyl-[acyl-carrier protein] => 10-methyl-3-oxo-undecanoyl-ACP + acyl carrier protein + CO2  (cytosol)
   Genes: (CJE28_RS02180 or CJE28_RS01960) and CJE28_RS05475

66. 10-methyl-3-oxo-undecanoyl-ACPNADP+ oxidoreductase (3OAR10M11), EC 1.1.1.100
   10-methyl-3-oxo-undecanoyl-ACP + H+ + NADPH <=> 10-methyl-3-hydroxy-undecanoyl-ACP + NADP+  (cytosol)
   Genes: CJE28_RS05510 or CJE28_RS05555

67. beta-ketoacyl-ACP synthase (KAS14), EC 2.3.1.41
   Acetyl-ACP + H+ + Malonyl-[acyl-carrier protein] => acyl carrier protein + Acetoacetyl-ACP + CO2  (cytosol)
   Genes: CJE28_RS05475 and (CJE28_RS01960 or CJE28_RS02180)

68. 3-oxoacyl-[acyl-carrier-protein] reductase (n-C4:0) (3OAR40), EC 1.1.1.100
   Acetoacetyl-ACP + H+ + NADPH <=> (3R)-3-Hydroxyacyl-[acyl-carrier protein] + NADP+  (cytosol)
   Genes: (CJE28_RS05555 or CJE28_RS05510) or WP_002870134.1

69. 3-hydroxyacyl-[acyl-carrier-protein] dehydratase (n-C4:0) (3HAD40), EC 4.2.1.59
   (3R)-3-Hydroxyacyl-[acyl-carrier protein] => But-2-enoyl-[acyl-carrier protein] + H2O  (cytosol)

70. enoyl-[acyl-carrier-protein] reductase (NADH) (n-C4:0) (EAR40x), EC 1.3.1.9
   But-2-enoyl-[acyl-carrier protein] + H+ + NADH => Butyryl-ACP (n-C4:0ACP) + NAD+  (cytosol)
   Genes: CJE28_RS08730

71. 3-oxoacyl-[acyl-carrier-protein] synthase (n-C6:0) (3OAS60), EC 2.3.1.41
   Butyryl-ACP (n-C4:0ACP) + H+ + Malonyl-[acyl-carrier protein] => 3-Oxohexanoyl-[acyl-carrier protein] + acyl carrier protein + CO2  (cytosol)
   Genes: (CJE28_RS01960 or CJE28_RS02180) and CJE28_RS05475

72. 3-oxoacyl-[acyl-carrier-protein] reductase (n-C6:0) (3OAR60), EC 1.1.1.100
   3-Oxohexanoyl-[acyl-carrier protein] + H+ + NADPH <=> (R)-3-Hydroxyhexanoyl-[acyl-carrier protein] + NADP+  (cytosol)
   Genes: (CJE28_RS05555 or CJE28_RS05510) or WP_002870134.1

73. 3-hydroxyacyl-[acyl-carrier-protein] dehydratase (n-C6:0) (3HAD60), EC 4.2.1.59
   (R)-3-Hydroxyhexanoyl-[acyl-carrier protein] => H2O + trans-Hex-2-enoyl-[acyl-carrier protein]  (cytosol)

74. enoyl-[acyl-carrier-protein] reductase (NADH) (n-C6:0) (EAR60x), EC 1.3.1.9
   H+ + NADH + trans-Hex-2-enoyl-[acyl-carrier protein] => Hexanoyl-ACP (n-C6:0ACP) + NAD+  (cytosol)
   Genes: CJE28_RS08730

75. 3-oxoacyl-[acyl-carrier-protein] synthase (n-C8:0) (3OAS80), EC 2.3.1.41
   H+ + Hexanoyl-ACP (n-C6:0ACP) + Malonyl-[acyl-carrier protein] => 3-Oxooctanoyl-[acyl-carrier protein] + acyl carrier protein + CO2  (cytosol)
   Genes: CJE28_RS05475 and (CJE28_RS02180 or CJE28_RS01960)

76. 3-oxoacyl-[acyl-carrier-protein] reductase (n-C8:0) (3OAR80), EC 1.1.1.100
   3-Oxooctanoyl-[acyl-carrier protein] + H+ + NADPH <=> (R)-3-Hydroxyoctanoyl-[acyl-carrier protein] + NADP+  (cytosol)
   Genes: (CJE28_RS05555 or CJE28_RS05510) or WP_002870134.1

77. 3-hydroxyacyl-[acyl-carrier-protein] dehydratase (n-C8:0) (3HAD80), EC 4.2.1.59
   (R)-3-Hydroxyoctanoyl-[acyl-carrier protein] => H2O + trans-Oct-2-enoyl-[acyl-carrier protein]  (cytosol)

78. enoyl-[acyl-carrier-protein] reductase (NADH) (n-C8:0) (EAR80x), EC 1.3.1.9
   H+ + NADH + trans-Oct-2-enoyl-[acyl-carrier protein] => NAD+ + Octanoyl-ACP (n-C8:0ACP)  (cytosol)
   Genes: CJE28_RS08730

79. 3-oxoacyl-[acyl-carrier-protein] synthase (n-C10:0) (3OAS100), EC 2.3.1.41
   H+ + Malonyl-[acyl-carrier protein] + Octanoyl-ACP (n-C8:0ACP) => 3-Oxodecanoyl-[acyl-carrier protein] + acyl carrier protein + CO2  (cytosol)
   Genes: (CJE28_RS02180 or CJE28_RS01960) and CJE28_RS05475

80. 3-oxoacyl-[acyl-carrier-protein] reductase (n-C10:0) (3OAR100), EC 1.1.1.100
   3-Oxodecanoyl-[acyl-carrier protein] + H+ + NADPH <=> (R)-3-Hydroxydecanoyl-[acyl-carrier protein] + NADP+  (cytosol)
   Genes: (CJE28_RS05510 or CJE28_RS05555) or WP_002870134.1

81. 3-hydroxyacyl-[acyl-carrier-protein] dehydratase (n-C10:0) (3HAD100), EC 4.2.1.59
   (R)-3-Hydroxydecanoyl-[acyl-carrier protein] => H2O + trans-Dec-2-enoyl-[acyl-carrier protein]  (cytosol)

82. enoyl-[acyl-carrier-protein] reductase (NADH) (n-C10:0) (EAR100x), EC 1.3.1.9
   H+ + NADH + trans-Dec-2-enoyl-[acyl-carrier protein] => Decanoyl-ACP (n-C10:0ACP) + NAD+  (cytosol)
   Genes: CJE28_RS08730

83. 3-oxoacyl-[acyl-carrier-protein] synthase (n-C12:0) (3OAS120), EC 2.3.1.41
   Decanoyl-ACP (n-C10:0ACP) + H+ + Malonyl-[acyl-carrier protein] => 3-Oxododecanoyl-[acyl-carrier protein] + acyl carrier protein + CO2  (cytosol)
   Genes: (CJE28_RS01960 or CJE28_RS02180) and CJE28_RS05475

84. 3-oxoacyl-[acyl-carrier-protein] reductase (n-C12:0) (3OAR120), EC 1.1.1.100
   3-Oxododecanoyl-[acyl-carrier protein] + H+ + NADPH <=> (R)-3-Hydroxydodecanoyl-[acyl-carrier protein] + NADP+  (cytosol)
   Genes: (CJE28_RS05555 or CJE28_RS05510) or WP_002870134.1

85. 3-hydroxyacyl-[acyl-carrier-protein] dehydratase (n-C12:0) (3HAD120), EC 4.2.1.59
   (R)-3-Hydroxydodecanoyl-[acyl-carrier protein] => H2O + trans-Dodec-2-enoyl-[acyl-carrier protein]  (cytosol)

86. enoyl-[acyl-carrier-protein] reductase (NADH) (n-C12:0) (EAR120x), EC 1.3.1.9
   H+ + NADH + trans-Dodec-2-enoyl-[acyl-carrier protein] => Dodecanoyl-ACP (n-C12:0ACP) + NAD+  (cytosol)
   Genes: CJE28_RS08730

87. 3-oxoacyl-[acyl-carrier-protein] synthase (n-C14:0) (3OAS140), EC 2.3.1.41
   Dodecanoyl-ACP (n-C12:0ACP) + H+ + Malonyl-[acyl-carrier protein] => 3-Oxotetradecanoyl-[acyl-carrier protein] + acyl carrier protein + CO2  (cytosol)
   Genes: (CJE28_RS01960 or CJE28_RS02180) and CJE28_RS05475

88. 3-oxoacyl-[acyl-carrier-protein] reductase (n-C14:0) (3OAR140), EC 1.1.1.100
   3-Oxotetradecanoyl-[acyl-carrier protein] + H+ + NADPH <=> (R)-3-Hydroxytetradecanoyl-[acyl-carrier protein] + NADP+  (cytosol)
   Genes: (CJE28_RS05510 or CJE28_RS05555) or WP_002870134.1

89. 3-hydroxyacyl-[acyl-carrier-protein] dehydratase (n-C14:0) (3HAD140), EC 4.2.1.59
   (R)-3-Hydroxytetradecanoyl-[acyl-carrier protein] => H2O + trans-Tetradec-2-enoyl-[acyl-carrier protein]  (cytosol)

90. enoyl-[acyl-carrier-protein] reductase (NADH) (n-C14:0) (EAR140x), EC 1.3.1.9
   H+ + NADH + trans-Tetradec-2-enoyl-[acyl-carrier protein] => Myristoyl-ACP (n-C14:0ACP) + NAD+  (cytosol)
   Genes: CJE28_RS08730

91. 3-oxoacyl-[acyl-carrier-protein] synthase (n-C16:0) (3OAS160), EC 2.3.1.41
   H+ + Malonyl-[acyl-carrier protein] + Myristoyl-ACP (n-C14:0ACP) => 3-Oxohexadecanoyl-[acyl-carrier protein] + acyl carrier protein + CO2  (cytosol)
   Genes: (CJE28_RS02180 or CJE28_RS01960) and CJE28_RS05475

92. 3-oxoacyl-[acyl-carrier-protein] reductase (n-C16:0) (3OAR160), EC 1.1.1.100
   3-Oxohexadecanoyl-[acyl-carrier protein] + H+ + NADPH <=> R-3-hydroxypalmitoyl-[acyl-carrier protein] + NADP+  (cytosol)
   Genes: (CJE28_RS05510 or CJE28_RS05555) or WP_002870134.1

93. 3-hydroxyacyl-[acyl-carrier-protein] dehydratase (n-C16:0) (3HAD160), EC 4.2.1.59
   R-3-hydroxypalmitoyl-[acyl-carrier protein] => H2O + trans-Hexadec-2-enoyl-[acyl-carrier protein]  (cytosol)

94. enoyl-[acyl-carrier-protein] reductase (NADH) (n-C16:0) (EAR160x), EC 1.3.1.9
   H+ + NADH + trans-Hexadec-2-enoyl-[acyl-carrier protein] => NAD+ + Palmitoyl-ACP (n-C16:0ACP)  (cytosol)
   Genes: CJE28_RS08730

95. 3-oxoacyl-[acyl-carrier-protein] synthase (n-C18:0) (3OAS180), EC 2.3.1.41
   H+ + Malonyl-[acyl-carrier protein] + Palmitoyl-ACP (n-C16:0ACP) => 3-Oxooctadecanoyl-[acyl-carrier protein] + acyl carrier protein + CO2  (cytosol)
   Genes: CJE28_RS05475 and (CJE28_RS02180 or CJE28_RS01960)

96. 3-oxoacyl-[acyl-carrier-protein] reductase (n-C18:0) (3OAR180), EC 1.1.1.100
   3-Oxooctadecanoyl-[acyl-carrier protein] + H+ + NADPH <=> (R)-3-Hydroxyoctadecanoyl-[acyl-carrier protein] + NADP+  (cytosol)
   Genes: CJE28_RS05555 or CJE28_RS05510

97. 3-hydroxyacyl-[acyl-carrier-protein] dehydratase (n-C18:0) (3HAD180), EC 4.2.1.59
   (R)-3-Hydroxyoctadecanoyl-[acyl-carrier protein] => H2O + trans-octadec-2-enoyl-[acyl-carrier protein]  (cytosol)

98. enoyl-[acyl-carrier-protein] reductase (NADH) (n-C18:0) (EAR180x), EC 1.3.1.9
   H+ + NADH + trans-octadec-2-enoyl-[acyl-carrier protein] => NAD+ + Octadecanoyl-ACP (n-C18:0ACP)  (cytosol)
   Genes: CJE28_RS08730

99. Fatty Acid Synthase Polyunsaturated Fatty Acid Biosynthesis (r1314), EC 2.3.1.85
   3-Oxostearoyl-ACP + H+ + NADPH => 3-Hydroxystearoyl-ACP + NADP+  (cytosol)
   Genes: WP_002870134.1

Genes: CJE28_RS05510, CJE28_RS05555, WP_002870134.1, CJE28_RS02180, CJE28_RS01960, CJE28_RS05475, CJE28_RS08730